Pathway: Metabolic pathways - Klebsiella pneumoniae KCTC 2242 (part 4 of 10)
KEGG pathway kpo01100
Organism: Klebsiella pneumoniae KCTC 2242 (Prokaryotes > Bacteria > Enterobacteria > Klebsiella)
Projected from a reference pathway through KEGG orthologs, so not all of it need apply to this organism.
Only part of this genome's gene assignments is listed here.

## Glyoxylate cycle (module M00012, complete in this genome)
5) Acetyl-CoA + Glyoxylate <=> (S)-Malate. (S)-Malate + CoA <=> Acetyl-CoA + H2O + Glyoxylate (R00472, EC 2.3.3.9). Catalysed by malate synthase: KPN2242_00015.
6) (S)-Malate <=> Oxaloacetate. Reaction R00342 (KPN2242_21250), as in step 10 of module M00009.

## Trans-cinnamate degradation, trans-cinnamate => acetyl-CoA (module M00545, complete in this genome)
1) trans-Cinnamate <=> cis-3-(3-Carboxyethenyl)-3,5-cyclohexadiene-1,2-diol. Reaction R06783.
2) cis-3-(3-Carboxyethenyl)-3,5-cyclohexadiene-1,2-diol <=> trans-2,3-Dihydroxycinnamate. Reaction R06785.
3) From the substrate of step 1: trans-Cinnamate <=> trans-3-Hydroxycinnamate. Reaction R06781.
4) trans-3-Hydroxycinnamate <=> trans-2,3-Dihydroxycinnamate. trans-3-Hydroxycinnamate + Oxygen + NADH + H+ <=> trans-2,3-Dihydroxycinnamate + H2O + NAD+ (R06787, EC 1.14.13.127). Catalysed by 3-(3-hydroxy-phenyl)propionate hydroxylase: mhpA (KPN2242_13565).
5) trans-2,3-Dihydroxycinnamate <=> 2-Hydroxy-6-ketononatrienedioate. trans-2,3-Dihydroxycinnamate + Oxygen <=> 2-Hydroxy-6-ketononatrienedioate (R06788, EC 1.13.11.16). Catalysed by 2,3-dihydroxyphenylpropionate 1,2-dioxygenase: mhpB (KPN2242_13560).
6) 2-Hydroxy-6-ketononatrienedioate <=> 2-Hydroxy-2,4-pentadienoate. 2-Hydroxy-6-ketononatrienedioate + H2O <=> 2-Hydroxy-2,4-pentadienoate + Fumarate (R06789, EC 3.7.1.14). Catalysed by 2-hydroxy-6-oxonona-2,4-dienedioate hydrolase: KPN2242_13555.
7) 2-Hydroxy-2,4-pentadienoate <=> 4-Hydroxy-2-oxopentanoate. 2-Hydroxy-2,4-pentadienoate + H2O <=> 4-Hydroxy-2-oxopentanoate (R02601, EC 4.2.1.80). Catalysed by 2-keto-4-pentenoate hydratase: mhpD (KPN2242_13550).
8) 4-Hydroxy-2-oxopentanoate <=> Acetaldehyde. Acetaldehyde + Pyruvate <=> 4-Hydroxy-2-oxopentanoate (R00750, EC 4.1.3.39). Catalysed by 4-hydroxy 2-oxovalerate aldolase: KPN2242_13540.
9) Acetaldehyde <=> Acetyl-CoA. Acetaldehyde + CoA + NAD+ <=> Acetyl-CoA + NADH + H+ (R00228, EC 1.2.1.10). Catalysed by acetaldehyde dehydrogenase / alcohol dehydrogenase: KPN2242_14015; acetaldehyde dehydrogenase: KPN2242_13545.

## Pyrimidine deoxyribonucleotide biosynthesis, UDP => dTTP (module M00938, complete in this genome)
1) UDP <=> dUDP. Reaction R02018 (KPN2242_16305, KPN2242_18010, nrdB, nrdF), as in step 7 of module M00053.
2) dUDP <=> dUTP. Reaction R02331 (ndk), as in step 8 of module M00053.
3) dUTP <=> dUMP. dUTP + H2O <=> dUMP + Diphosphate (R02100, EC 3.6.1.23). Catalysed by dUTP diphosphatase: dut (KPN2242_22970).
4) dUMP <=> dTMP. dUMP + 5,10-Methylenetetrahydrofolate <=> Dihydrofolate + dTMP (R02101, EC 2.1.1.45). Catalysed by thymidylate synthase: thyA (KPN2242_19130).
5) dTMP <=> dTDP. ATP + dTMP <=> ADP + dTDP (R02094, EC 2.7.4.9). Catalysed by dTMP kinase: tmk (KPN2242_08545).
6) dTDP <=> dTTP. ATP + dTDP <=> ADP + dTTP (R02093, EC 2.7.4.6). Catalysed by nucleoside-diphosphate kinase: ndk.

## Ornithine biosynthesis, glutamate => ornithine (module M00028, complete in this genome)
1) L-Glutamate <=> N-Acetyl-L-glutamate. Acetyl-CoA + L-Glutamate <=> CoA + N-Acetyl-L-glutamate (R00259, EC 2.3.1.1). Catalysed by amino-acid N-acetyltransferase: KPN2242_19080.
2) N-Acetyl-L-glutamate <=> N-Acetyl-L-glutamate 5-phosphate. ATP + N-Acetyl-L-glutamate <=> ADP + N-Acetyl-L-glutamate 5-phosphate (R02649, EC 2.7.2.8). Catalysed by acetylglutamate kinase: KPN2242_24285.
3) N-Acetyl-L-glutamate 5-phosphate <=> N-Acetyl-L-glutamate 5-semialdehyde. N-Acetyl-L-glutamate 5-semialdehyde + Orthophosphate + NADP+ <=> N-Acetyl-L-glutamate 5-phosphate + NADPH + H+ (R03443, EC 1.2.1.38). Catalysed by N-acetyl-gamma-glutamyl-phosphate reductase: argC (KPN2242_24280).
4) N-Acetyl-L-glutamate 5-semialdehyde <=> N-Acetylornithine. N-Acetylornithine + 2-Oxoglutarate <=> N-Acetyl-L-glutamate 5-semialdehyde + L-Glutamate (R02283, EC 2.6.1.11). Catalysed by acetylornithine/N-succinyldiaminopimelate aminotransferase: argD.
5) N-Acetylornithine <=> L-Ornithine. N-Acetylornithine + H2O <=> Acetate + L-Ornithine (R00669, EC 3.5.1.16). Catalysed by acetylornithine deacetylase: KPN2242_10100, KPN2242_24275.

## Guanine ribonucleotide biosynthesis, IMP => GDP,GTP (module M00050, complete in this genome)
1) IMP <=> Xanthosine 5'-phosphate. IMP + NAD+ + H2O <=> Xanthosine 5'-phosphate + NADH + H+ (R01130, EC 1.1.1.205). Catalysed by IMP dehydrogenase: KPN2242_17245.
2) Xanthosine 5'-phosphate <=> GMP. ATP + Xanthosine 5'-phosphate + Ammonia <=> AMP + Diphosphate + GMP (R01230, EC 6.3.5.2). Catalysed by GMP synthase (glutamine-hydrolysing): KPN2242_11785, KPN2242_11985, guaA (KPN2242_17240). Alternatively: ATP + Xanthosine 5'-phosphate + L-Glutamine + H2O <=> AMP + Diphosphate + GMP + L-Glutamate (R01231, EC 6.3.5.2). Catalysed by GMP synthase (glutamine-hydrolysing): KPN2242_11785, KPN2242_11985, guaA.
3) GMP <=> GDP. ATP + GMP <=> ADP + GDP (R00332, EC 2.7.4.8). Catalysed by guanylate kinase: gmk (KPN2242_23050).
4) GDP <=> GTP. ATP + GDP <=> ADP + GTP (R00330, EC 2.7.4.6). Catalysed by nucleoside-diphosphate kinase: ndk.

## Pyrimidine ribonucleotide biosynthesis, UMP => UDP/UTP,CDP/CTP (module M00052, complete in this genome)
1) UMP <=> UDP. ATP + UMP <=> ADP + UDP (R00158, EC 2.7.4.22). Catalysed by uridylate kinase: pyrH (KPN2242_03370).
2) UDP <=> UTP. ATP + UDP <=> ADP + UTP (R00156, EC 2.7.4.6). Catalysed by nucleoside-diphosphate kinase: ndk.
3) UTP <=> CTP. ATP + UTP + Ammonia <=> ADP + Orthophosphate + CTP (R00571, EC 6.3.4.2). Catalysed by CTP synthase: pyrG (KPN2242_18635). Alternatively: ATP + UTP + L-Glutamine + H2O <=> ADP + Orthophosphate + CTP + L-Glutamate (R00573, EC 6.3.4.2). Catalysed by CTP synthase: pyrG.
4) CTP <=> CDP. ATP + CDP <=> ADP + CTP (R00570, EC 2.7.4.6). Catalysed by nucleoside-diphosphate kinase: ndk.

## GABA biosynthesis, prokaryotes, putrescine => GABA (module M00136, complete in this genome)
1) Putrescine <=> gamma-L-Glutamylputrescine. ATP + L-Glutamate + Putrescine <=> ADP + Orthophosphate + gamma-L-Glutamylputrescine (R07414, EC 6.3.1.11). Catalysed by gamma-glutamylputrescine synthase: KPN2242_08165.
2) gamma-L-Glutamylputrescine <=> gamma-Glutamyl-gamma-aminobutyraldehyde. gamma-L-Glutamylputrescine + H2O + Oxygen <=> gamma-Glutamyl-gamma-aminobutyraldehyde + Ammonia + Hydrogen peroxide (R07415, EC 1.4.3.-). Catalysed by gamma-glutamylputrescine oxidase: KPN2242_05490, KPN2242_08145.
3) gamma-Glutamyl-gamma-aminobutyraldehyde <=> 4-(L-gamma-Glutamylamino)butanoate. gamma-Glutamyl-gamma-aminobutyraldehyde + NAD+ + H2O <=> 4-(L-gamma-Glutamylamino)butanoate + NADH + H+ (R07417, EC 1.2.1.99). Catalysed by 4-(gamma-glutamylamino)butanal dehydrogenase: KPN2242_08150. Alternatively: gamma-Glutamyl-gamma-aminobutyraldehyde + NADP+ + H2O <=> 4-(L-gamma-Glutamylamino)butanoate + NADPH + H+ (R07418, EC 1.2.1.99). Catalysed by 4-(gamma-glutamylamino)butanal dehydrogenase: KPN2242_08150.
4) 4-(L-gamma-Glutamylamino)butanoate <=> 4-Aminobutanoate. 4-(L-gamma-Glutamylamino)butanoate + H2O <=> 4-Aminobutanoate + L-Glutamate (R07419, EC 3.5.1.94). Catalysed by gamma-glutamyl-gamma-aminobutyrate hydrolase: puuD (KPN2242_08160).

## Glucuronate degradation, glucuronate => pyruvate + glyceraldehyde-3P (module M00061, complete in this genome)
1) D-Glucuronate <=> D-Fructuronate (R01482, EC 5.3.1.12). Catalysed by glucuronate isomerase: KPN2242_20735.
2) D-Fructuronate <=> D-Mannonate. D-Mannonate + NAD+ <=> D-Fructuronate + NADH + H+ (R02454, EC 1.1.1.57). Catalysed by fructuronate reductase: KPN2242_10740.
3) D-Mannonate <=> 2-Dehydro-3-deoxy-D-gluconate. D-Mannonate <=> 2-Dehydro-3-deoxy-D-gluconate + H2O (R05606, EC 4.2.1.8). Catalysed by mannonate dehydratase: KPN2242_16090, KPN2242_21175.
4) 2-Dehydro-3-deoxy-D-gluconate <=> 2-Dehydro-3-deoxy-6-phospho-D-gluconate. ATP + 2-Dehydro-3-deoxy-D-gluconate <=> ADP + 2-Dehydro-3-deoxy-6-phospho-D-gluconate (R01541, EC 2.7.1.45). Catalysed by 2-dehydro-3-deoxygluconokinase: KPN2242_22400, KPN2242_22590.
5) 2-Dehydro-3-deoxy-6-phospho-D-gluconate <=> Pyruvate + D-Glyceraldehyde 3-phosphate. 2-Dehydro-3-deoxy-6-phospho-D-gluconate <=> D-Glyceraldehyde 3-phosphate + Pyruvate (R05605, EC 4.1.2.14). Catalysed by 2-dehydro-3-deoxyphosphogluconate aldolase / (4S)-4-hydroxy-2-oxoglutarate aldolase: KPN2242_14805.

## ADP-LDmanHep biosynthesis, sedoheptulose-7P => ADP-LDmanHep (module M00064, complete in this genome)
1) Sedoheptulose 7-phosphate <=> D-glycero-beta-D-manno-Heptose 7-phosphate (R05645, EC 5.3.1.28). Catalysed by D-sedoheptulose 7-phosphate isomerase: gmhA (KPN2242_03595).
2) D-glycero-beta-D-manno-Heptose 7-phosphate <=> D-glycero-beta-D-manno-Heptose 1,7-bisphosphate. ATP + D-glycero-beta-D-manno-Heptose 7-phosphate <=> ADP + D-glycero-beta-D-manno-Heptose 1,7-bisphosphate (R05646, EC 2.7.1.167). Catalysed by D-beta-D-heptose 7-phosphate kinase / D-beta-D-heptose 1-phosphate adenosyltransferase: KPN2242_20365.
3) D-glycero-beta-D-manno-Heptose 1,7-bisphosphate <=> D-glycero-beta-D-manno-Heptose 1-phosphate. D-glycero-beta-D-manno-Heptose 1,7-bisphosphate + H2O <=> D-glycero-beta-D-manno-Heptose 1-phosphate + Orthophosphate (R05647, EC 3.1.3.82). Catalysed by D-glycero-D-manno-heptose 1,7-bisphosphate phosphatase: KPN2242_03520.
4) D-glycero-beta-D-manno-Heptose 1-phosphate <=> ADP-D-glycero-beta-D-manno-heptose. ATP + D-glycero-beta-D-manno-Heptose 1-phosphate <=> Diphosphate + ADP-D-glycero-beta-D-manno-heptose (R05644, EC 2.7.7.70). Catalysed by D-beta-D-heptose 7-phosphate kinase / D-beta-D-heptose 1-phosphate adenosyltransferase: KPN2242_20365.
5) ADP-D-glycero-beta-D-manno-heptose <=> ADP-L-glycero-beta-D-manno-heptose (R05176, EC 5.1.3.20). Catalysed by ADP-L-glycero-D-manno-heptose 6-epimerase: rfaD (KPN2242_22875).

## NAD biosynthesis, aspartate => quinolinate => NAD (module M00115, complete in this genome)
1) L-Aspartate <=> Iminoaspartate. L-Aspartate + Oxygen <=> Iminoaspartate + Hydrogen peroxide (R00481, EC 1.4.3.16). Catalysed by L-aspartate oxidase: KPN2242_17565.
2) Iminoaspartate <=> Quinolinate. Quinolinate + 2 H2O + Orthophosphate <=> Iminoaspartate + Glycerone phosphate (R04292, EC 2.5.1.72). Catalysed by quinolinate synthase: KPN2242_06590.
3) Quinolinate <=> Nicotinate D-ribonucleotide. Nicotinate D-ribonucleotide + Diphosphate + CO2 <=> Quinolinate + 5-Phospho-alpha-D-ribose 1-diphosphate (R03348, EC 2.4.2.19). Catalysed by nicotinate-nucleotide pyrophosphorylase (carboxylating): KPN2242_02995.
4) Nicotinate D-ribonucleotide <=> Deamino-NAD+. ATP + Nicotinate D-ribonucleotide <=> Diphosphate + Deamino-NAD+ (R03005, EC 2.7.7.1, 2.7.7.18). Catalysed by nicotinate-nucleotide adenylyltransferase: nadD (KPN2242_06230); HTH-type transcriptional regulator, transcriptional repressor of NAD biosynthesis genes: KPN2242_02365.
5) Deamino-NAD+ <=> NAD+. ATP + Deamino-NAD+ + Ammonia <=> AMP + Diphosphate + NAD+ (R00189, EC 6.3.1.5). Catalysed by NAD+ synthase: nadE (KPN2242_09260).

## Pantothenate biosynthesis, valine/L-aspartate => pantothenate (module M00119, complete in this genome)
1) L-Valine <=> 3-Methyl-2-oxobutanoic acid. Reaction R01214 (KPN2242_24360), as in step 5 of module M00019.
2) 3-Methyl-2-oxobutanoic acid <=> 2-Dehydropantoate. 5,10-Methylenetetrahydrofolate + 3-Methyl-2-oxobutanoic acid + H2O <=> Tetrahydrofolate + 2-Dehydropantoate (R01226, EC 2.1.2.11). Catalysed by 3-methyl-2-oxobutanoate hydroxymethyltransferase: panB (KPN2242_03145).
3) 2-Dehydropantoate <=> (R)-Pantoate. (R)-Pantoate + NADP+ <=> 2-Dehydropantoate + NADPH + H+ (R02472, EC 1.1.1.169). Catalysed by 2-dehydropantoate 2-reductase: KPN2242_04295, KPN2242_10055, KPN2242_15205.
4) New starting compound: L-Aspartate <=> beta-Alanine. L-Aspartate <=> beta-Alanine + CO2 (R00489, EC 4.1.1.11). Catalysed by aspartate 1-decarboxylase: KPN2242_03135.
5) (R)-Pantoate + beta-Alanine <=> Pantothenate. ATP + (R)-Pantoate + beta-Alanine <=> AMP + Diphosphate + Pantothenate (R02473, EC 6.3.2.1). Catalysed by pantoate--beta-alanine ligase: panC (KPN2242_03140).

## Coenzyme A biosynthesis, pantothenate => CoA (module M00120, complete in this genome)
1) Pantothenate <=> D-4'-Phosphopantothenate. ATP + Pantothenate <=> ADP + D-4'-Phosphopantothenate (R03018, EC 2.7.1.33). Catalysed by type I pantothenate kinase: KPN2242_24735.
2) D-4'-Phosphopantothenate <=> (R)-4'-Phosphopantothenoyl-L-cysteine. CTP + D-4'-Phosphopantothenate + L-Cysteine <=> CMP + Diphosphate + (R)-4'-Phosphopantothenoyl-L-cysteine (R04231, EC 6.3.2.5). Catalysed by phosphopantothenoylcysteine decarboxylase / phosphopantothenate---cysteine ligase: KPN2242_22965.
3) (R)-4'-Phosphopantothenoyl-L-cysteine <=> Pantetheine 4'-phosphate. (R)-4'-Phosphopantothenoyl-L-cysteine <=> Pantetheine 4'-phosphate + CO2 (R03269, EC 4.1.1.36). Catalysed by phosphopantothenoylcysteine decarboxylase / phosphopantothenate---cysteine ligase: KPN2242_22965.
4) Pantetheine 4'-phosphate <=> Dephospho-CoA. ATP + Pantetheine 4'-phosphate <=> Diphosphate + Dephospho-CoA (R03035, EC 2.7.7.3). Catalysed by pantetheine-phosphate adenylyltransferase: coaD (KPN2242_22940).
5) Dephospho-CoA <=> CoA. ATP + Dephospho-CoA <=> ADP + CoA (R00130, EC 2.7.1.24). Catalysed by dephospho-CoA kinase: coaE (KPN2242_02965).

## Biotin biosynthesis, pimeloyl-ACP/CoA => biotin (module M00123, complete in this genome)
1) Pimeloyl-[acyl-carrier protein] <=> 8-Amino-7-oxononanoate. Pimeloyl-[acyl-carrier protein] + L-Alanine <=> 8-Amino-7-oxononanoate + Acyl-carrier protein + CO2 (R10124, EC 2.3.1.47). Catalysed by 8-amino-7-oxononanoate synthase: KPN2242_06800.
2) New starting compound: Pimeloyl-CoA <=> 8-Amino-7-oxononanoate. Pimeloyl-CoA + L-Alanine <=> 8-Amino-7-oxononanoate + CoA + CO2 (R03210, EC 2.3.1.47). Catalysed by 8-amino-7-oxononanoate synthase: KPN2242_06800.
3) 8-Amino-7-oxononanoate <=> 7,8-Diaminononanoate. S-Adenosyl-L-methionine + 8-Amino-7-oxononanoate <=> S-Adenosyl-4-methylthio-2-oxobutanoate + 7,8-Diaminononanoate (R03231, EC 2.6.1.62). Catalysed by adenosylmethionine---8-amino-7-oxononanoate aminotransferase: KPN2242_06790.
4) 7,8-Diaminononanoate <=> Dethiobiotin. ATP + 7,8-Diaminononanoate + CO2 <=> ADP + Orthophosphate + Dethiobiotin (R03182, EC 6.3.3.3). Catalysed by dethiobiotin synthetase: bioD (KPN2242_06810), KPN2242_10680.
5) Dethiobiotin <=> Biotin. Dethiobiotin + Sulfur donor + 2 S-Adenosyl-L-methionine + 2 e- + 2 H+ <=> Biotin + 2 L-Methionine + 2 5'-Deoxyadenosine (R01078, EC 2.8.1.6). Catalysed by biotin synthase: KPN2242_06795.

## Homoprotocatechuate degradation, homoprotocatechuate => 2-oxohept-3-enedioate (module M00533, complete in this genome)
1) 3,4-Dihydroxyphenylacetate <=> 2-Hydroxy-5-carboxymethylmuconate semialdehyde. 3,4-Dihydroxyphenylacetate + Oxygen <=> 2-Hydroxy-5-carboxymethylmuconate semialdehyde (R03303, EC 1.13.11.15). Catalysed by 3,4-dihydroxyphenylacetate 2,3-dioxygenase: KPN2242_02065.
2) 2-Hydroxy-5-carboxymethylmuconate semialdehyde <=> 5-Carboxymethyl-2-hydroxymuconate. 2-Hydroxy-5-carboxymethylmuconate semialdehyde + NAD+ + H2O <=> 5-Carboxymethyl-2-hydroxymuconate + NADH + H+ (R04418, EC 1.2.1.60). Catalysed by 5-carboxymethyl-2-hydroxymuconic-semialdehyde dehydrogenase: KPN2242_02070.
3) 5-Carboxymethyl-2-hydroxymuconate <=> 5-Carboxy-2-oxohept-3-enedioate (R04379, EC 5.3.3.10). Catalysed by 5-carboxymethyl-2-hydroxymuconate isomerase: KPN2242_02060.
4) 5-Carboxy-2-oxohept-3-enedioate <=> 2-Hydroxyhepta-2,4-dienedioate. 5-Carboxy-2-oxohept-3-enedioate <=> 2-Hydroxyhepta-2,4-dienedioate + CO2 (R04380, EC 4.1.1.68). Catalysed by 5-oxopent-3-ene-1,2,5-tricarboxylate decarboxylase / 2-hydroxyhepta-2,4-diene-1,7-dioate isomerase: KPN2242_02075, KPN2242_02080.
5) 2-Hydroxyhepta-2,4-dienedioate <=> 2-Oxohept-3-enedioate. 2-Oxohept-3-enedioate <=> 2-Hydroxyhepta-2,4-dienedioate (R04134, EC 5.3.3.-). Catalysed by 5-oxopent-3-ene-1,2,5-tricarboxylate decarboxylase / 2-hydroxyhepta-2,4-diene-1,7-dioate isomerase: KPN2242_02075, KPN2242_02080.

## Galactonate degradation, De Ley-Doudoroff pathway, galactonate => glycerate-3P (module M00552, complete in this genome)
1) D-Galactonate <=> 2-Dehydro-3-deoxy-D-galactonate. D-Galactonate <=> 2-Dehydro-3-deoxy-D-galactonate + H2O (R03033, EC 4.2.1.6). Catalysed by galactonate dehydratase: KPN2242_23570.
2) 2-Dehydro-3-deoxy-D-galactonate <=> 2-Dehydro-3-deoxy-6-phospho-D-galactonate. ATP + 2-Dehydro-3-deoxy-D-galactonate <=> ADP + 2-Dehydro-3-deoxy-6-phospho-D-galactonate (R03387, EC 2.7.1.58). Catalysed by 2-dehydro-3-deoxygalactonokinase: KPN2242_02130, KPN2242_23580.
3) 2-Dehydro-3-deoxy-6-phospho-D-galactonate <=> D-Glyceraldehyde 3-phosphate. 2-Dehydro-3-deoxy-6-phospho-D-galactonate <=> Pyruvate + D-Glyceraldehyde 3-phosphate (R01064, EC 4.1.2.21). Catalysed by 2-dehydro-3-deoxyphosphogalactonate aldolase: KPN2242_02135, KPN2242_23575.
4) D-Glyceraldehyde 3-phosphate <=> 3-Phospho-D-glyceroyl phosphate. Reaction R01061 (gapA, KPN2242_10295), as in step 6 of module M00001.
5) 3-Phospho-D-glyceroyl phosphate <=> 3-Phospho-D-glycerate. Reaction R01512 (pgk), as in step 7 of module M00001.

## Und-P-alpha-L-Ara4N biosynthesis, UDP-Glc => UDP-L-Ara4FN => Und-P-alpha-L-Ara4N (module M00761, complete in this genome)
1) UDP-glucose <=> UDP-glucuronate. UDP-glucose + H2O + 2 NAD+ <=> UDP-glucuronate + 2 NADH + 2 H+ (R00286, EC 1.1.1.22). Catalysed by UDPglucose 6-dehydrogenase: KPN2242_15535.
2) UDP-glucuronate <=> UDP-L-Ara4O. UDP-glucuronate + NAD+ <=> UDP-L-Ara4O + CO2 + NADH + H+ (R07658, EC 1.1.1.305). Catalysed by UDP-4-amino-4-deoxy-L-arabinose formyltransferase / UDP-glucuronic acid dehydrogenase (UDP-4-keto-hexauronic acid decarboxylating): KPN2242_22235.
3) UDP-L-Ara4O <=> UDP-L-Ara4N. UDP-L-Ara4O + L-Glutamate <=> UDP-L-Ara4N + 2-Oxoglutarate (R07659, EC 2.6.1.87). Catalysed by UDP-4-amino-4-deoxy-L-arabinose-oxoglutarate aminotransferase: KPN2242_22245.
4) UDP-L-Ara4N <=> UDP-L-Ara4FN. 10-Formyltetrahydrofolate + UDP-L-Ara4N <=> Tetrahydrofolate + UDP-L-Ara4FN (R07660, EC 2.1.2.13). Catalysed by UDP-4-amino-4-deoxy-L-arabinose formyltransferase / UDP-glucuronic acid dehydrogenase (UDP-4-keto-hexauronic acid decarboxylating): KPN2242_22235.
5) UDP-L-Ara4FN <=> Undecaprenyl phosphate alpha-L-Ara4FN. UDP-L-Ara4FN + di-trans,poly-cis-Undecaprenyl phosphate <=> Undecaprenyl phosphate alpha-L-Ara4FN + UDP (R07661, EC 2.4.2.53). Catalysed by undecaprenyl-phosphate 4-deoxy-4-formamido-L-arabinose transferase: KPN2242_22240.
6) Undecaprenyl phosphate alpha-L-Ara4FN <=> Undecaprenyl phosphate alpha-L-Ara4N. Reaction R07662.

## Galacturonate degradation, bacteria, galacturonate => pyruvate + glyceraldehyde-3P (module M00631, complete in this genome)
1) D-Galacturonate <=> D-Tagaturonate (R01983, EC 5.3.1.12). Catalysed by glucuronate isomerase: KPN2242_20735.
2) D-Tagaturonate <=> D-Altronate. D-Altronate + NAD+ <=> D-Tagaturonate + NADH + H+ (R02555, EC 1.1.1.58). Catalysed by tagaturonate reductase: KPN2242_11070.
3) D-Altronate <=> 2-Dehydro-3-deoxy-D-gluconate. D-Altronate <=> 2-Dehydro-3-deoxy-D-gluconate + H2O (R01540, EC 4.2.1.7). Catalysed by altronate hydrolase: KPN2242_20730.
4) 2-Dehydro-3-deoxy-D-gluconate <=> 2-Dehydro-3-deoxy-6-phospho-D-gluconate. Reaction R01541 (KPN2242_22400, KPN2242_22590), as in step 4 of module M00061.
5) 2-Dehydro-3-deoxy-6-phospho-D-gluconate <=> Pyruvate + D-Glyceraldehyde 3-phosphate. Reaction R05605 (KPN2242_14805), as in step 5 of module M00061.

## Arginine succinyltransferase pathway, arginine => glutamate (module M00879, complete in this genome)
1) L-Arginine <=> N2-Succinyl-L-arginine. Succinyl-CoA + L-Arginine <=> CoA + N2-Succinyl-L-arginine (R00832, EC 2.3.1.109). Catalysed by arginine N-succinyltransferase: KPN2242_09230, KPN2242_10255.
2) N2-Succinyl-L-arginine <=> N2-Succinyl-L-ornithine. N2-Succinyl-L-arginine + 2 H2O <=> N2-Succinyl-L-ornithine + CO2 + 2 Ammonia (R04189, EC 3.5.3.23). Catalysed by succinylarginine dihydrolase: KPN2242_09240, KPN2242_10265.
3) N2-Succinyl-L-ornithine <=> N-Succinyl-L-glutamate 5-semialdehyde. N2-Succinyl-L-ornithine + 2-Oxoglutarate <=> N-Succinyl-L-glutamate 5-semialdehyde + L-Glutamate (R04217, EC 2.6.1.81). Catalysed by succinylornithine aminotransferase: KPN2242_09225, KPN2242_10250.
4) N-Succinyl-L-glutamate 5-semialdehyde <=> N-Succinyl-L-glutamate. N-Succinyl-L-glutamate 5-semialdehyde + NAD+ + H2O <=> N-Succinyl-L-glutamate + NADH + H+ (R05049, EC 1.2.1.71). Catalysed by succinylglutamic semialdehyde dehydrogenase: KPN2242_09235, KPN2242_10260.
5) N-Succinyl-L-glutamate <=> L-Glutamate. N-Succinyl-L-glutamate + H2O <=> L-Glutamate + Succinate (R00411, EC 3.5.1.96). Catalysed by succinylglutamate desuccinylase: KPN2242_09245, KPN2242_10270.

## Molybdenum cofactor biosynthesis, GTP => molybdenum cofactor (module M00880, complete in this genome)
1) GTP <=> (8S)-3',8-Cyclo-7,8-dihydroguanosine 5'-triphosphate. GTP + S-Adenosyl-L-methionine + Reduced acceptor <=> (8S)-3',8-Cyclo-7,8-dihydroguanosine 5'-triphosphate + 5'-Deoxyadenosine + L-Methionine + Acceptor (R09394, EC 4.1.99.22). Catalysed by GTP 3',8-cyclase: moaA (KPN2242_06860).
2) (8S)-3',8-Cyclo-7,8-dihydroguanosine 5'-triphosphate <=> Precursor Z. (8S)-3',8-Cyclo-7,8-dihydroguanosine 5'-triphosphate + H2O <=> Precursor Z + Diphosphate (R11372, EC 4.6.1.17). Catalysed by cyclic pyranopterin monophosphate synthase: KPN2242_06870.
3) Precursor Z <=> Molybdopterin. Precursor Z + 2 Thiocarboxy-[sulfur-carrier protein] <=> Molybdopterin + 2 Sulfur-carrier protein (R09395, EC 2.8.1.12). Catalysed by molybdopterin synthase catalytic subunit: moaE (KPN2242_06880).
4) Molybdopterin <=> Adenylated molybdopterin. ATP + Molybdopterin <=> Diphosphate + Adenylated molybdopterin (R09726, EC 2.7.7.75). Catalysed by molybdopterin adenylyltransferase: KPN2242_06865; molybdopterin adenylyltransferase: mogA (KPN2242_02470).
5) Adenylated molybdopterin <=> Molybdoenzyme molybdenum cofactor. Adenylated molybdopterin + Molybdate <=> Molybdoenzyme molybdenum cofactor + AMP + H2O (R09735, EC 2.10.1.1). Catalysed by molybdopterin molybdotransferase: KPN2242_07120.

## Methionine degradation (module M00035, complete in this genome)
1) L-Methionine <=> S-Adenosyl-L-methionine. Reaction R00177 (KPN2242_19945), as in step 1 of module M00034.
2) S-Adenosyl-L-methionine <=> S-Adenosyl-L-homocysteine. S-Adenosyl-L-methionine + DNA cytosine <=> S-Adenosyl-L-homocysteine + 5-Methylcytosine in DNA (R04858, EC 2.1.1.37). Catalysed by DNA (cytosine-5)-methyltransferase 1: KPN2242_15105.
3) S-Adenosyl-L-homocysteine <=> L-Homocysteine. S-Adenosyl-L-homocysteine + H2O <=> Adenosine + L-Homocysteine (R00192, EC 3.13.2.1). Catalysed by adenosylhomocysteinase: KPN2242_15370.
4) L-Serine + L-Homocysteine <=> L-Cystathionine. L-Serine + L-Homocysteine <=> L-Cystathionine + H2O (R01290, EC 4.2.1.22). Catalysed by cystathionine beta-synthase: KPN2242_20135.

## Adenine ribonucleotide biosynthesis, IMP => ADP,ATP (module M00049, complete in this genome)
1) IMP <=> N6-(1,2-Dicarboxyethyl)-AMP. GTP + IMP + L-Aspartate <=> GDP + Orthophosphate + N6-(1,2-Dicarboxyethyl)-AMP (R01135, EC 6.3.4.4). Catalysed by adenylosuccinate synthase: KPN2242_00935.
2) N6-(1,2-Dicarboxyethyl)-AMP <=> AMP. N6-(1,2-Dicarboxyethyl)-AMP <=> Fumarate + AMP (R01083, EC 4.3.2.2). Catalysed by adenylosuccinate lyase: KPN2242_08775.
3) AMP <=> ADP. ATP + AMP <=> 2 ADP (R00127, EC 2.7.4.3). Catalysed by adenylate kinase: adk (KPN2242_04685).
4) ADP <=> ATP. ATP + NDP <=> ADP + Nucleoside triphosphate (R00331, EC 2.7.4.6). Catalysed by nucleoside-diphosphate kinase: ndk.

## Polyamine biosynthesis, arginine => agmatine => putrescine => spermidine (module M00133, complete in this genome)
1) L-Arginine <=> Agmatine. L-Arginine <=> Agmatine + CO2 (R00566, EC 4.1.1.19). Catalysed by arginine decarboxylase: KPN2242_19935.
2) Agmatine <=> Putrescine. Agmatine + H2O <=> Putrescine + Urea (R01157, EC 3.5.3.11). Catalysed by agmatinase: KPN2242_19930.
3) New starting compound: S-Adenosyl-L-methionine <=> S-Adenosylmethioninamine. Reaction R00178 (KPN2242_03070), as in step 2 of module M00034.
4) S-Adenosylmethioninamine + Putrescine <=> Spermidine. Reaction R01920 (KPN2242_03075), as in step 3 of module M00034.

## CMP-KDO biosynthesis, ribulose-5P => CMP-KDO (module M00063, complete in this genome)
1) D-Ribulose 5-phosphate <=> D-Arabinose 5-phosphate. D-Arabinose 5-phosphate <=> D-Ribulose 5-phosphate (R01530, EC 5.3.1.13). Catalysed by arabinose-5-phosphate isomerase: KPN2242_21110.
2) D-Arabinose 5-phosphate <=> 3-Deoxy-D-manno-octulosonate 8-phosphate. 3-Deoxy-D-manno-octulosonate 8-phosphate + Orthophosphate <=> Phosphoenolpyruvate + D-Arabinose 5-phosphate + H2O (R03254, EC 2.5.1.55). Catalysed by 2-dehydro-3-deoxyphosphooctonate aldolase (KDO 8-P synthase): KPN2242_14160.
3) 3-Deoxy-D-manno-octulosonate 8-phosphate <=> 3-Deoxy-D-manno-octulosonate. 3-Deoxy-D-manno-octulosonate 8-phosphate + H2O <=> 3-Deoxy-D-manno-octulosonate + Orthophosphate (R03350, EC 3.1.3.45). Catalysed by 3-deoxy-D-manno-octulosonate 8-phosphate phosphatase (KDO 8-P phosphatase): KPN2242_21115.
4) 3-Deoxy-D-manno-octulosonate <=> CMP-3-deoxy-D-manno-octulosonate. CTP + 3-Deoxy-D-manno-octulosonate <=> Diphosphate + CMP-3-deoxy-D-manno-octulosonate (R03351, EC 2.7.7.38). Catalysed by 3-deoxy-manno-octulosonate cytidylyltransferase (CMP-KDO synthetase): KPN2242_07795.

## Histidine degradation, histidine => N-formiminoglutamate => glutamate (module M00045, complete in this genome)
1) L-Histidine <=> Urocanate. L-Histidine <=> Urocanate + Ammonia (R01168, EC 4.3.1.3). Catalysed by histidine ammonia-lyase: KPN2242_06775.
2) Urocanate <=> 4-Imidazolone-5-propanoate. 4-Imidazolone-5-propanoate <=> Urocanate + H2O (R02914, EC 4.2.1.49). Catalysed by urocanate hydratase: KPN2242_06770.
3) 4-Imidazolone-5-propanoate <=> N-Formimino-L-glutamate. 4-Imidazolone-5-propanoate + H2O <=> N-Formimino-L-glutamate (R02288, EC 3.5.2.7). Catalysed by imidazolonepropionase: KPN2242_06755.
4) N-Formimino-L-glutamate <=> N-Formyl-L-glutamate. Reaction R02286.
5) N-Formyl-L-glutamate <=> L-Glutamate. Reaction R00525.
  Alternative to steps 4-5: N-Formimino-L-glutamate <=> L-Glutamate. N-Formimino-L-glutamate + H2O <=> L-Glutamate + Formamide (R02285, EC 3.5.3.8). Catalysed by formiminoglutamase: KPN2242_06760.

## Assimilatory sulfate reduction, sulfate => H2S (module M00176, complete in this genome)
1) Sulfate <=> Adenylyl sulfate. ATP + Sulfate <=> Diphosphate + Adenylyl sulfate (R00529, EC 2.7.7.4). Catalysed by sulfate adenylyltransferase subunit 1: cysN (KPN2242_18580); sulfate adenylyltransferase subunit 2: KPN2242_18585.
2) Adenylyl sulfate <=> 3'-Phosphoadenylyl sulfate. ATP + Adenylyl sulfate <=> ADP + 3'-Phosphoadenylyl sulfate (R00509, EC 2.7.1.25). Catalysed by adenylylsulfate kinase: KPN2242_18575.
3) 3'-Phosphoadenylyl sulfate <=> Sulfite. Thioredoxin + 3'-Phosphoadenylyl sulfate <=> Thioredoxin disulfide + Sulfite + Adenosine 3',5'-bisphosphate (R02021, EC 1.8.4.8). Catalysed by phosphoadenosine phosphosulfate reductase: KPN2242_18600.
4) Sulfite <=> Hydrogen sulfide. Hydrogen sulfide + 3 NADP+ + 3 H2O <=> Sulfite + 3 NADPH + 3 H+ (R00858, EC 1.8.1.2). Catalysed by sulfite reductase (NADPH) flavoprotein alpha-component: cysJ (KPN2242_18610); sulfite reductase (NADPH) hemoprotein beta-component: KPN2242_18605.

## Ascorbate degradation, ascorbate => D-xylulose-5P (module M00550, complete in this genome)
1) Ascorbate <=> L-Ascorbate 6-phosphate. Protein N(pi)-phospho-L-histidine + Ascorbate <=> Protein histidine + L-Ascorbate 6-phosphate (R07671, EC 2.7.1.194). Catalysed by ascorbate PTS system EIIA or EIIAB component: KPN2242_01000, KPN2242_04165, KPN2242_11620, KPN2242_24030; ascorbate PTS system EIIB component: KPN2242_00995, KPN2242_04160, KPN2242_11615, KPN2242_24010; ascorbate PTS system EIIC component: ulaA (KPN2242_00990), KPN2242_04155, ulaA (KPN2242_11610), KPN2242_24015.
2) L-Ascorbate 6-phosphate <=> 3-Dehydro-L-gulonate 6-phosphate. Reaction R07677.
3) 3-Dehydro-L-gulonate 6-phosphate <=> L-Xylulose 5-phosphate. 3-Dehydro-L-gulonate 6-phosphate + H+ <=> L-Xylulose 5-phosphate + CO2 (R07125, EC 4.1.1.85). Catalysed by 3-dehydro-L-gulonate-6-phosphate decarboxylase: ulaD (KPN2242_01005).
4) L-Xylulose 5-phosphate <=> L-Ribulose 5-phosphate. L-Ribulose 5-phosphate <=> L-Xylulose 5-phosphate (R03244, EC 5.1.3.22). Catalysed by L-ribulose-5-phosphate 3-epimerase: KPN2242_01010.
5) L-Ribulose 5-phosphate <=> D-Xylulose 5-phosphate (R05850, EC 5.1.3.4). Catalysed by L-ribulose-5-phosphate 4-epimerase: sgaE (KPN2242_01015), araD (KPN2242_02735).

## Glycine cleavage system (module M00621, complete in this genome)
1) Glycine + Lipoylprotein <=> [Protein]-S8-aminomethyldihydrolipoyllysine + CO2 (R03425, EC 1.4.4.2). Catalysed by glycine cleavage system P protein (glycine dehydrogenase): KPN2242_19825.
2) [Protein]-S8-aminomethyldihydrolipoyllysine + Tetrahydrofolate <=> Dihydrolipoylprotein + 5,10-Methylenetetrahydrofolate + Ammonia (R04125, EC 2.1.2.10). Catalysed by glycine cleavage system T protein (aminomethyltransferase): gcvT (KPN2242_19835).
3) Dihydrolipoylprotein <=> Lipoylprotein. Dihydrolipoylprotein + NAD+ <=> Lipoylprotein + NADH + H+ (R03815, EC 1.8.1.4). Catalysed by dihydrolipoyl dehydrogenase: KPN2242_03040, KPN2242_03735.
4) From the substrate of step 2: Glycine + Tetrahydrofolate <=> Ammonia + 5,10-Methylenetetrahydrofolate. Glycine + Tetrahydrofolate + NAD+ <=> 5,10-Methylenetetrahydrofolate + Ammonia + CO2 + NADH + H+ (R01221, EC 1.4.1.27). Catalysed by glycine cleavage system P protein (glycine dehydrogenase): KPN2242_19825; dihydrolipoyl dehydrogenase: KPN2242_03040, KPN2242_03735; glycine cleavage system T protein (aminomethyltransferase): gcvT; glycine cleavage system H protein: KPN2242_19830.

## Galactose degradation, Leloir pathway, galactose => alpha-D-glucose-1P (module M00632, complete in this genome)
1) D-Galactose <=> alpha-D-Galactose (R10619, EC 5.1.3.3). Catalysed by aldose 1-epimerase: galM (KPN2242_06620).
2) alpha-D-Galactose <=> alpha-D-Galactose 1-phosphate. ATP + alpha-D-Galactose <=> ADP + alpha-D-Galactose 1-phosphate (R01092, EC 2.7.1.6). Catalysed by galactokinase: KPN2242_06625.
3) alpha-D-Galactose 1-phosphate + UDP-glucose <=> UDP-alpha-D-galactose + D-Glucose 1-phosphate. UDP-glucose + alpha-D-Galactose 1-phosphate <=> D-Glucose 1-phosphate + UDP-alpha-D-galactose (R00955, EC 2.7.7.12). Catalysed by UDPglucose--hexose-1-phosphate uridylyltransferase: KPN2242_06630.
4) UDP-alpha-D-galactose <=> UDP-glucose. UDP-glucose <=> UDP-alpha-D-galactose (R00291, EC 5.1.3.2). Catalysed by UDP-glucose 4-epimerase: KPN2242_06635.

## Catechol ortho-cleavage, catechol => 3-oxoadipate (module M00568, complete in this genome)
1) Catechol <=> cis,cis-Muconate. Catechol + Oxygen <=> cis,cis-Muconate (R00817, EC 1.13.11.1). Catalysed by catechol 1,2-dioxygenase: KPN2242_12285.
2) cis,cis-Muconate <=> (S)-5-Oxo-2,5-dihydrofuran-2-acetate (R06989, EC 5.5.1.1). Catalysed by muconate cycloisomerase: KPN2242_12295.
3) (S)-5-Oxo-2,5-dihydrofuran-2-acetate <=> 2-Oxo-2,3-dihydrofuran-5-acetate (R06990, EC 5.3.3.4). Catalysed by muconolactone D-isomerase: KPN2242_12290.
4) 2-Oxo-2,3-dihydrofuran-5-acetate <=> 3-Oxoadipate. 2-Oxo-2,3-dihydrofuran-5-acetate + H2O <=> 3-Oxoadipate (R02991, EC 3.1.1.24). Catalysed by 3-oxoadipate enol-lactonase: KPN2242_10505.

## Leucine biosynthesis, 2-oxoisovalerate => 2-oxoisocaproate (module M00432, complete in this genome)
1) 3-Methyl-2-oxobutanoic acid + Acetyl-CoA <=> alpha-Isopropylmalate. alpha-Isopropylmalate + CoA <=> Acetyl-CoA + 3-Methyl-2-oxobutanoic acid + H2O (R01213, EC 2.3.3.13). Catalysed by 2-isopropylmalate synthase: KPN2242_02835, KPN2242_18060.
2) alpha-Isopropylmalate => (2R,3S)-3-Isopropylmalate. alpha-Isopropylmalate <=> 2-Isopropylmaleate + H2O (R03968, EC 4.2.1.33). Catalysed by 3-isopropylmalate/(R)-2-methylmalate dehydratase large subunit: KPN2242_02825; 3-isopropylmalate/(R)-2-methylmalate dehydratase small subunit: leuD (KPN2242_02820). Then: (2R,3S)-3-Isopropylmalate <=> 2-Isopropylmaleate + H2O (R04001, EC 4.2.1.33). Catalysed by 3-isopropylmalate/(R)-2-methylmalate dehydratase large subunit: KPN2242_02825; 3-isopropylmalate/(R)-2-methylmalate dehydratase small subunit: leuD.
3) (2R,3S)-3-Isopropylmalate <=> 4-Methyl-2-oxopentanoate. (2R,3S)-3-Isopropylmalate + NAD+ <=> (2S)-2-Isopropyl-3-oxosuccinate + NADH + H+ (R04426, EC 1.1.1.85). Catalysed by 3-isopropylmalate dehydrogenase: KPN2242_02830. Then: 4-Methyl-2-oxopentanoate + CO2 <=> (2S)-2-Isopropyl-3-oxosuccinate (R01652). Non-enzymatic.

## Fatty acid biosynthesis, initiation (module M00082, complete in this genome)
1) Acetyl-CoA <=> Malonyl-CoA. ATP + Acetyl-CoA + HCO3- <=> ADP + Orthophosphate + Malonyl-CoA (R00742, EC 6.4.1.2). Catalysed by acetyl-CoA carboxylase, biotin carboxylase subunit: KPN2242_03770, KPN2242_21355; acetyl-CoA carboxylase carboxyl transferase subunit alpha: KPN2242_03440; acetyl-CoA carboxylase carboxyl transferase subunit beta: KPN2242_16625; acetyl-CoA carboxylase biotin carboxyl carrier protein: KPN2242_03765, KPN2242_21350.
